One subsystem of Path2Models BMID000000142782, a genome-scale metabolic model of Chlamydia trachomatis L2b/Canada2: 5 reactions and 3 genes.
The model assigns no subsystems; reactions are grouped by the KEGG pathway of their KEGG reaction, so a group may be only a fragment of its pathway. Arrows are two-way because the pipeline did not curate directions.

1. Hydrogen selenide:NADP+ oxidoreductase, EC 1.8.1.2, 1.8.1.9
   2 H(+) + 3 H2O + 3 NADP(+) + hydrogen selenide <-> 5 H(+) + selenous acid + 3 NADPH  (intracellular)
   Genes: L2BCAN2_00100
   KEGG R03596

2. Selenomethionine:tRNAMet ligase (AMP-forming), EC 6.1.1.10
   diphosphate(3-) + AMP + Sem-tRNA(Met) <-> L-selenomethionine + ATP + tRNA(Met)  (intracellular)
   Genes: L2BCAN2_00034
   KEGG R04773

3. L-selenocysteine selenide-lyase (L-alanine-forming), EC 4.4.1.16
   H(+) + L-alanine zwitterion + an oxidized electron acceptor + hydrogen selenide <-> AH2 + L-selenocysteine zwitterion  (intracellular)
   Genes: L2BCAN2_00727
   KEGG R03599

4. Se-methyl-L-selenocysteine methaneselenol-lyase (deaminating; pyruvate-forming), EC 4.4.1.16
   H2O + Se-methyl-L-selenocysteine zwitterion <-> NH4(+) + pyruvate + methylselenol  (intracellular)
   Genes: L2BCAN2_00727
   KEGG R09366

5. methaneselenol:NADP+ oxidoreductase, EC 1.8.1.9
   2 H2O + 2 NADP(+) + methylselenol <-> 2 H(+) + Methylselenic acid + 2 NADPH  (intracellular)
   Genes: L2BCAN2_00100
   KEGG R09372

Genes: L2BCAN2_00100, L2BCAN2_00034, L2BCAN2_00727

Subsystem: Selenocompound metabolism